iCEM (opencobra/cobratoolbox): N-Glycan Degradation
Organism: Homo sapiens
8 reactions and 10 genes.

1. Alpha-fucosidase, lysosomal (FUCASEly)
   H2O + PA6 → L-fucose + de-Fuc form of PA6  (lysosome)
   Genes: FUCA1

2. Glycosylasparaginase, lysosomal (GASNASEly)
   H2O + de-Fuc form of PA6 → protein-linked asparagine residue (N-glycosylation site) + de-Fuc form of PA6 (w/o peptide linkage)  (lysosome)
   Genes: AGA

3. Endo-beta-N-acetylglucosaminidase, lysosomal (ENGASEly)
   H2O + de-Fuc form of PA6 (w/o peptide linkage) → N-Acetyl-D-glucosamine + de-Fuc, reducing GlcNAc removed form of PA6 (w/o peptide linkage)  (lysosome)

4. Sialidase, lysosomal (SIAASEly)
   2 H2O + de-Fuc, reducing GlcNAc removed form of PA6 (w/o peptide linkage) → 2 N-Acetylneuraminate + de-Fuc, reducing GlcNAc removed, de-Sia form of PA6 (w/o peptide linkage)  (lysosome)
   Genes: (CTSA) and (GLB1) and (GALNS) and (NEU1)

5. Beta-galactosidase, lysosomal (GALASE1ly)
   2 H2O + de-Fuc, reducing GlcNAc removed, de-Sia form of PA6 (w/o peptide linkage) → de-Fuc, reducing GlcNAc removed, de-Sia, de-Gal form of PA6 (w/o peptide linkage) + 2 D-Galactose  (lysosome)
   Genes: (CTSA) and (GLB1) and (GALNS) and (NEU1) or (CTSA) and (GLB1)

6. Beta-N-acetylhexosaminidase, lysosomal (AHEXASEly)
   2 H2O + de-Fuc, reducing GlcNAc removed, de-Sia, de-Gal form of PA6 (w/o peptide linkage) → 2 N-Acetyl-D-glucosamine + (alpha-D-mannosyl)2-beta-D-mannosyl-N-acetylglucosamine  (lysosome)
   Genes: (HEXA) or (HEXB) or (HEXA and HEXB)

7. Alpha-mannosidase, lysosomal (A_MANASEly)
   2 H2O + (alpha-D-mannosyl)2-beta-D-mannosyl-N-acetylglucosamine → 2 D-Mannose + beta-1,4-mannose-N-acetylglucosamine  (lysosome)
   Genes: MAN2B1

8. Beta-mannosidase, lysosomal (B_MANNASEly)
   H2O + beta-1,4-mannose-N-acetylglucosamine → N-Acetyl-D-glucosamine + D-Mannose  (lysosome)
   Genes: MANBA

Genes: HEXA, HEXB, MAN2B1, MANBA, FUCA1, CTSA, GLB1, GALNS, NEU1, AGA